output_orthofinder_from_HS (PaulineGHG/aucomana): purine nucleobases degradation I (anaerobic)
Organism: an organism or community that the file does not name
4 reactions and 10 genes.

1. propionate kinase
   ATP + acetate <=> ADP + acetyl phosphate  (cytosol)
   Genes: (SF3155) or (SF2372)

2. methylenetetrahydrofolate dehydrogenase/methenyltetrahydrofolate cyclohydrolase
   a 5,10-methenyltetrahydrofolate + H2O <=> an N10-formyltetrahydrofolate + H+  (cytosol)
   Genes: SF0460

3. formyltetrahydrofolate deformylase
   an N10-formyltetrahydrofolate + H2O => a tetrahydrofolate + formate + H+  (cytosol)
   Genes: SF1232

4. formate dehydrogenase H, alpha subunit, selenocysteine-containing
   formate + NAD+ <=> CO2 + NADH  (cytosol)
   Genes: (SF1749) or (SF1750) or (SF3968) or (SF1751) or (SF3969) or (SF3970)